Biosynthesis of cofactors - Candidatus Methylopumilus rimovensis
KEGG pathway mrk01240
Organism: Candidatus Methylopumilus rimovensis (Prokaryotes > Bacteria > Betaproteobacteria > Methylopumilus)
Projected from a reference pathway through KEGG orthologs, so not all of it need apply to this organism.
Only part of this genome's gene assignments is listed here.
Class: Pathway map

## Pimeloyl-ACP biosynthesis, BioC-BioH pathway, malonyl-ACP => pimeloyl-ACP (module M00572, complete in this genome)
1) Malonyl-[acyl-carrier protein] => Malonyl-[acp] methyl ester. S-Adenosyl-L-methionine + Malonyl-[acyl-carrier protein] <=> S-Adenosyl-L-homocysteine + Malonyl-[acp] methyl ester (R09543, EC 2.1.1.197). Catalysed by malonyl-CoA O-methyltransferase: bioC (FIT61_05115).
2) Malonyl-[acp] methyl ester => 3-Ketoglutaryl-[acp] methyl ester. Malonyl-[acp] methyl ester + Malonyl-[acyl-carrier protein] <=> 3-Ketoglutaryl-[acp] methyl ester + CO2 + Acyl-carrier protein (R10115, EC 2.3.1.179, 2.3.1.41). Catalysed by 3-oxoacyl-[acyl-carrier-protein] synthase I: fabB (FIT61_04045); 3-oxoacyl-[acyl-carrier-protein] synthase II: fabF (FIT61_03305).
3) 3-Ketoglutaryl-[acp] methyl ester => 3-Hydroxyglutaryl-[acp] methyl ester. 3-Ketoglutaryl-[acp] methyl ester + NADPH + H+ <=> 3-Hydroxyglutaryl-[acp] methyl ester + NADP+ (R10116, EC 1.1.1.100). Catalysed by 3-oxoacyl-[acyl-carrier protein] reductase: fabG (FIT61_03315).
4) 3-Hydroxyglutaryl-[acp] methyl ester => Enoylglutaryl-[acp] methyl ester. 3-Hydroxyglutaryl-[acp] methyl ester <=> Enoylglutaryl-[acp] methyl ester + H2O (R10117, EC 4.2.1.59). Catalysed by 3-hydroxyacyl-[acyl-carrier-protein] dehydratase: fabZ (FIT61_03380).
5) Enoylglutaryl-[acp] methyl ester => Glutaryl-[acp] methyl ester. Reaction R10118.
6) Glutaryl-[acp] methyl ester => 3-Ketopimeloyl-[acp] methyl ester. Glutaryl-[acp] methyl ester + Malonyl-[acyl-carrier protein] <=> 3-Ketopimeloyl-[acp] methyl ester + CO2 + Acyl-carrier protein (R10119, EC 2.3.1.179, 2.3.1.41). Catalysed by 3-oxoacyl-[acyl-carrier-protein] synthase I: fabB; 3-oxoacyl-[acyl-carrier-protein] synthase II: fabF.
7) 3-Ketopimeloyl-[acp] methyl ester => 3-Hydroxypimeloyl-[acp] methyl ester. 3-Ketopimeloyl-[acp] methyl ester + NADPH + H+ <=> 3-Hydroxypimeloyl-[acp] methyl ester + NADP+ (R10120, EC 1.1.1.100). Catalysed by 3-oxoacyl-[acyl-carrier protein] reductase: fabG.
8) 3-Hydroxypimeloyl-[acp] methyl ester => Enoylpimeloyl-[acp] methyl ester. 3-Hydroxypimeloyl-[acp] methyl ester <=> Enoylpimeloyl-[acp] methyl ester + H2O (R10121, EC 4.2.1.59). Catalysed by 3-hydroxyacyl-[acyl-carrier-protein] dehydratase: fabZ.
9) Enoylpimeloyl-[acp] methyl ester => Pimeloyl-[acyl-carrier protein] methyl ester. Reaction R10122.
10) Pimeloyl-[acyl-carrier protein] methyl ester => Pimeloyl-[acyl-carrier protein]. Pimeloyl-[acyl-carrier protein] methyl ester + H2O <=> Pimeloyl-[acyl-carrier protein] + Methanol (R09725, EC 3.1.1.85). Catalysed by pimeloyl-[acyl-carrier protein] methyl ester esterase: bioH (FIT61_05120).

## Heme biosynthesis, plants and bacteria, glutamate => heme (module M00121, complete in this genome)
1) L-Glutamate => L-Glutamyl-tRNA(Glu). tRNA(Glu) + L-Glutamate + ATP <=> L-Glutamyl-tRNA(Glu) + Diphosphate + AMP (R05578, EC 6.1.1.17). Catalysed by glutamyl-tRNA synthetase: gltX (FIT61_02885).
2) L-Glutamyl-tRNA(Glu) => (S)-4-Amino-5-oxopentanoate. Reaction R04109.
3) (S)-4-Amino-5-oxopentanoate => 5-Aminolevulinate. 5-Aminolevulinate <=> (S)-4-Amino-5-oxopentanoate (R02272, EC 5.4.3.8). Catalysed by glutamate-1-semialdehyde 2,1-aminomutase: hemL (FIT61_00365).
4) 5-Aminolevulinate => Porphobilinogen. 2 5-Aminolevulinate <=> Porphobilinogen + 2 H2O (R00036, EC 4.2.1.24). Catalysed by porphobilinogen synthase: hemB (FIT61_00770).
5) Porphobilinogen => Hydroxymethylbilane. 4 Porphobilinogen + H2O <=> Hydroxymethylbilane + 4 Ammonia (R00084, EC 2.5.1.61). Catalysed by hydroxymethylbilane synthase: hemC (FIT61_00090).
6) Hydroxymethylbilane => Uroporphyrinogen III. Reaction R03165.
7) Uroporphyrinogen III => Coproporphyrinogen III. Reaction R03197.
8) Coproporphyrinogen III => Protoporphyrinogen IX. Coproporphyrinogen III + Oxygen <=> Protoporphyrinogen IX + 2 CO2 + 2 H2O (R03220, EC 1.3.3.3). Catalysed by coproporphyrinogen III oxidase: hemF (FIT61_05610).
9) Protoporphyrinogen IX => Protoporphyrin. Reaction R03222 or R09489 or R12605.
10) Protoporphyrin => Heme. Reaction R00310.

## Lipoic acid biosynthesis, plants and bacteria, octanoyl-ACP => dihydrolipoyl-E2/H (module M00881, complete in this genome)
1) Octanoyl-[acp] => [Lipoyl-carrier protein E2]-N6-octanoyl-L-lysine. Octanoyl-[acp] + Lipoyl-carrier protein E2 <=> [Lipoyl-carrier protein E2]-N6-octanoyl-L-lysine + Acyl-carrier protein (R12427, EC 2.3.1.181). Catalysed by lipoyl(octanoyl) transferase: lipB (FIT61_00655).
2) [Lipoyl-carrier protein E2]-N6-octanoyl-L-lysine => Enzyme N6-(dihydrolipoyl)lysine. [Lipoyl-carrier protein E2]-N6-octanoyl-L-lysine + [Fe-S] cluster scaffold protein carrying a [4Fe-4S]2+ cluster + 2 S-Adenosyl-L-methionine + 2 Reduced [2Fe-2S] ferredoxin + 8 H+ <=> Enzyme N6-(dihydrolipoyl)lysine + [Fe-S] cluster scaffold protein + 2 Hydrogen sulfide + 4 Fe2+ + 2 L-Methionine + 2 5'-Deoxyadenosine + 2 Oxidized [2Fe-2S] ferredoxin (R12423, EC 2.8.1.8). Catalysed by lipoyl synthase: lipA (FIT61_00650).
3) From the substrate of step 1: Octanoyl-[acp] => [Glycine cleavage system H]-N6-octanoyl-L-lysine. Octanoyl-[acp] + Glycine cleavage system H <=> [Glycine cleavage system H]-N6-octanoyl-L-lysine + Acyl-carrier protein (R12428, EC 2.3.1.181). Catalysed by lipoyl(octanoyl) transferase: lipB.
4) [Glycine cleavage system H]-N6-octanoyl-L-lysine => Dihydrolipoylprotein. [Glycine cleavage system H]-N6-octanoyl-L-lysine + [Fe-S] cluster scaffold protein carrying a [4Fe-4S]2+ cluster + 2 S-Adenosyl-L-methionine + 2 Reduced [2Fe-2S] ferredoxin + 8 H+ <=> Dihydrolipoylprotein + [Fe-S] cluster scaffold protein + 2 Hydrogen sulfide + 4 Fe2+ + 2 L-Methionine + 2 5'-Deoxyadenosine + 2 Oxidized [2Fe-2S] ferredoxin (R12424, EC 2.8.1.8). Catalysed by lipoyl synthase: lipA.

## Biotin biosynthesis, pimeloyl-ACP/CoA => biotin (module M00123, complete in this genome)
1) Pimeloyl-[acyl-carrier protein] => 8-Amino-7-oxononanoate. Reaction R10124.
2) New starting compound: Pimeloyl-CoA => 8-Amino-7-oxononanoate. Reaction R03210.
3) 8-Amino-7-oxononanoate => 7,8-Diaminononanoate. S-Adenosyl-L-methionine + 8-Amino-7-oxononanoate <=> S-Adenosyl-4-methylthio-2-oxobutanoate + 7,8-Diaminononanoate (R03231, EC 2.6.1.62). Catalysed by adenosylmethionine---8-amino-7-oxononanoate aminotransferase: bioA (FIT61_05535).
4) 7,8-Diaminononanoate => Dethiobiotin. ATP + 7,8-Diaminononanoate + CO2 <=> ADP + Orthophosphate + Dethiobiotin (R03182, EC 6.3.3.3). Catalysed by dethiobiotin synthetase: bioD (FIT61_05110).
5) Dethiobiotin => Biotin. Dethiobiotin + Sulfur donor + 2 S-Adenosyl-L-methionine + 2 e- + 2 H+ <=> Biotin + 2 L-Methionine + 2 5'-Deoxyadenosine (R01078, EC 2.8.1.6). Catalysed by biotin synthase: bioB (FIT61_05130).

## Adenine ribonucleotide biosynthesis, IMP => ADP,ATP (module M00049, complete in this genome)
1) IMP => N6-(1,2-Dicarboxyethyl)-AMP. Reaction R01135.
2) N6-(1,2-Dicarboxyethyl)-AMP => AMP. N6-(1,2-Dicarboxyethyl)-AMP <=> Fumarate + AMP (R01083, EC 4.3.2.2). Catalysed by adenylosuccinate lyase: purB (FIT61_04610).
3) AMP => ADP. Reaction R00127 or R00333.
4) ADP => ATP. ATP + NDP <=> ADP + Nucleoside triphosphate (R00331, EC 2.7.4.6). Catalysed by nucleoside-diphosphate kinase: FIT61_02815.

## Glutathione biosynthesis, glutamate => glutathione (module M00118, complete in this genome)
1) L-Glutamate => gamma-L-Glutamyl-L-cysteine. ATP + L-Glutamate + L-Cysteine <=> ADP + Orthophosphate + gamma-L-Glutamyl-L-cysteine (R00894, EC 6.3.2.2). Catalysed by glutamate---cysteine ligase: gshA (FIT61_00645).
2) gamma-L-Glutamyl-L-cysteine => Glutathione. ATP + gamma-L-Glutamyl-L-cysteine + Glycine <=> ADP + Orthophosphate + Glutathione (R00497, EC 6.3.2.3). Catalysed by glutathione synthase: gshB (FIT61_00640).

## Siroheme biosynthesis, glutamyl-tRNA => siroheme (module M00846, partly present)
1) L-Glutamyl-tRNA(Glu) => (S)-4-Amino-5-oxopentanoate. Reaction R04109.
2) (S)-4-Amino-5-oxopentanoate => 5-Aminolevulinate. Reaction R02272 (hemL), as in step 3 of module M00121.
3) 5-Aminolevulinate => Porphobilinogen. Reaction R00036 (hemB), as in step 4 of module M00121.
4) Porphobilinogen => Hydroxymethylbilane. Reaction R00084 (hemC), as in step 5 of module M00121.
5) Hydroxymethylbilane => Uroporphyrinogen III. Reaction R03165.
6) Uroporphyrinogen III => Precorrin 2. 2 S-Adenosyl-L-methionine + Uroporphyrinogen III <=> 2 S-Adenosyl-L-homocysteine + Precorrin 2 (R03194, EC 2.1.1.107). Catalysed by uroporphyrin-III C-methyltransferase / precorrin-2 dehydrogenase / sirohydrochlorin ferrochelatase: cobA (FIT61_01795).
7) Precorrin 2 => Sirohydrochlorin. Precorrin 2 + NAD+ <=> Sirohydrochlorin + NADH + H+ (R03947, EC 1.3.1.76). Catalysed by uroporphyrin-III C-methyltransferase / precorrin-2 dehydrogenase / sirohydrochlorin ferrochelatase: cobA.
8) Sirohydrochlorin => Siroheme. Siroheme + 2 H+ <=> Fe2+ + Sirohydrochlorin (R02864, EC 4.99.1.4). Catalysed by uroporphyrin-III C-methyltransferase / precorrin-2 dehydrogenase / sirohydrochlorin ferrochelatase: cobA.

## Pyrimidine ribonucleotide biosynthesis, UMP => UDP/UTP,CDP/CTP (module M00052, partly present)
1) UMP <=> UDP. Reaction R00158.
2) UDP <=> UTP. ATP + UDP <=> ADP + UTP (R00156, EC 2.7.4.6). Catalysed by nucleoside-diphosphate kinase: FIT61_02815.
3) UTP => CTP. ATP + UTP + Ammonia <=> ADP + Orthophosphate + CTP (R00571, EC 6.3.4.2). Catalysed by CTP synthase: FIT61_04105. Alternatively: ATP + UTP + L-Glutamine + H2O <=> ADP + Orthophosphate + CTP + L-Glutamate (R00573, EC 6.3.4.2). Catalysed by CTP synthase: FIT61_04105.
4) CTP <=> CDP. ATP + CDP <=> ADP + CTP (R00570, EC 2.7.4.6). Catalysed by nucleoside-diphosphate kinase: FIT61_02815.

## NAD biosynthesis, aspartate => quinolinate => NAD (module M00115, partly present)
1) L-Aspartate => Iminoaspartate. L-Aspartate + Oxygen <=> Iminoaspartate + Hydrogen peroxide (R00481, EC 1.4.3.16). Catalysed by L-aspartate oxidase: nadB (FIT61_02275).
2) Iminoaspartate => Quinolinate. Quinolinate + 2 H2O + Orthophosphate <=> Iminoaspartate + Glycerone phosphate (R04292, EC 2.5.1.72). Catalysed by quinolinate synthase: nadA (FIT61_00595).
3) Quinolinate => Nicotinate D-ribonucleotide. Nicotinate D-ribonucleotide + Diphosphate + CO2 <=> Quinolinate + 5-Phospho-alpha-D-ribose 1-diphosphate (R03348, EC 2.4.2.19). Catalysed by nicotinate-nucleotide pyrophosphorylase (carboxylating): nadC (FIT61_04935).
4) Nicotinate D-ribonucleotide => Deamino-NAD+. ATP + Nicotinate D-ribonucleotide <=> Diphosphate + Deamino-NAD+ (R03005, EC 2.7.7.18). Catalysed by nicotinate-nucleotide adenylyltransferase: nadD (FIT61_05105).
5) Deamino-NAD+ => NAD+. Reaction R00189 or R00257.

## Pyridoxal phosphate biosynthesis, erythrose-4P => pyridoxal-P (module M00124, partly present)
1) D-Erythrose 4-phosphate <=> 4-Phospho-D-erythronate. Reaction R01825.
2) 4-Phospho-D-erythronate <=> 2-Oxo-3-hydroxy-4-phosphobutanoate. Reaction R04210.
3) 2-Oxo-3-hydroxy-4-phosphobutanoate <=> O-Phospho-4-hydroxy-L-threonine. O-Phospho-4-hydroxy-L-threonine + 2-Oxoglutarate <=> 2-Oxo-3-hydroxy-4-phosphobutanoate + L-Glutamate (R05085, EC 2.6.1.52). Catalysed by phosphoserine aminotransferase: serC (FIT61_03665).
4) O-Phospho-4-hydroxy-L-threonine => 2-Amino-3-oxo-4-phosphonooxybutyrate. O-Phospho-4-hydroxy-L-threonine + NAD+ <=> 2-Amino-3-oxo-4-phosphonooxybutyrate + NADH + H+ (R05681, EC 1.1.1.262). Catalysed by 4-hydroxythreonine-4-phosphate dehydrogenase: pdxA (FIT61_05070).
5) 2-Amino-3-oxo-4-phosphonooxybutyrate => 3-Amino-2-oxopropyl phosphate. 2-Amino-3-oxo-4-phosphonooxybutyrate <=> 3-Amino-2-oxopropyl phosphate + CO2 (R07406, EC 1.1.1.262). Catalysed by 4-hydroxythreonine-4-phosphate dehydrogenase: pdxA.
6) 3-Amino-2-oxopropyl phosphate => Pyridoxine phosphate. 3-Amino-2-oxopropyl phosphate + 1-Deoxy-D-xylulose 5-phosphate <=> Pyridoxine phosphate + Orthophosphate + 2 H2O (R05838, EC 2.6.99.2). Catalysed by pyridoxine 5-phosphate synthase: pdxJ (FIT61_02330).
7) Pyridoxine phosphate => Pyridoxal phosphate. Reaction R00278.

## Molybdenum cofactor biosynthesis, GTP => molybdenum cofactor (module M00880, partly present)
1) GTP => (8S)-3',8-Cyclo-7,8-dihydroguanosine 5'-triphosphate. GTP + S-Adenosyl-L-methionine + Reduced acceptor <=> (8S)-3',8-Cyclo-7,8-dihydroguanosine 5'-triphosphate + 5'-Deoxyadenosine + L-Methionine + Acceptor (R09394, EC 4.1.99.22). Catalysed by GTP 3',8-cyclase: moaA (FIT61_01210).
2) (8S)-3',8-Cyclo-7,8-dihydroguanosine 5'-triphosphate => Precursor Z. (8S)-3',8-Cyclo-7,8-dihydroguanosine 5'-triphosphate + H2O <=> Precursor Z + Diphosphate (R11372, EC 4.6.1.17). Catalysed by cyclic pyranopterin monophosphate synthase: moaC (FIT61_06180).
3) Precursor Z => Molybdopterin. Precursor Z + 2 Thiocarboxy-[sulfur-carrier protein] <=> Molybdopterin + 2 Sulfur-carrier protein (R09395, EC 2.8.1.12). Catalysed by molybdopterin synthase catalytic subunit: FIT61_03565.
4) Molybdopterin => Adenylated molybdopterin. Reaction R09726.
5) Adenylated molybdopterin => Molybdoenzyme molybdenum cofactor. Reaction R09735.

## Further reactions
* GTP => 2,5-Diamino-6-(5-phospho-D-ribosylamino)pyrimidin-4(3H)-one. GTP + 4 H2O <=> Formate + 2,5-Diamino-6-(5-phospho-D-ribosylamino)pyrimidin-4(3H)-one + 2 Orthophosphate (R00425, EC 3.5.4.25). Catalysed by 3,4-dihydroxy 2-butanone 4-phosphate synthase / GTP cyclohydrolase II: ribB (FIT61_04885).
* 2,5-Diamino-6-(5-phospho-D-ribosylamino)pyrimidin-4(3H)-one => 5-Amino-6-(5'-phosphoribosylamino)uracil. 2,5-Diamino-6-(5-phospho-D-ribosylamino)pyrimidin-4(3H)-one + H2O <=> 5-Amino-6-(5'-phosphoribosylamino)uracil + Ammonia (R03459, EC 3.5.4.26). Catalysed by diaminohydroxyphosphoribosylaminopyrimidine deaminase / 5-amino-6-(5-phosphoribosylamino)uracil reductase: ribD (FIT61_04115).
* 5-Amino-6-(5'-phosphoribosylamino)uracil => 5-Amino-6-(5'-phospho-D-ribitylamino)uracil. 5-Amino-6-(5'-phospho-D-ribitylamino)uracil + NADP+ <=> 5-Amino-6-(5'-phosphoribosylamino)uracil + NADPH + H+ (R03458, EC 1.1.1.193). Catalysed by diaminohydroxyphosphoribosylaminopyrimidine deaminase / 5-amino-6-(5-phosphoribosylamino)uracil reductase: ribD.
* D-Ribulose 5-phosphate => L-3,4-Dihydroxybutan-2-one 4-phosphate. D-Ribulose 5-phosphate <=> L-3,4-Dihydroxybutan-2-one 4-phosphate + Formate (R07281, EC 4.1.99.12). Catalysed by 3,4-dihydroxy 2-butanone 4-phosphate synthase / GTP cyclohydrolase II: ribB.
* Aminoimidazole ribotide => 4-Amino-2-methyl-5-(phosphooxymethyl)pyrimidine. Aminoimidazole ribotide + S-Adenosyl-L-methionine <=> 4-Amino-2-methyl-5-(phosphooxymethyl)pyrimidine + 5'-Deoxyadenosine + L-Methionine + Formate + CO (R03472, EC 4.1.99.17). Catalysed by phosphomethylpyrimidine synthase: thiC (FIT61_00470).
* Thiamin monophosphate => Thiamin diphosphate. ATP + Thiamin monophosphate <=> ADP + Thiamin diphosphate (R00617, EC 2.7.4.16). Catalysed by thiamine-monophosphate kinase: thiL (FIT61_01640).
* Demethylmenaquinol => Menaquinol. Demethylmenaquinol + S-Adenosyl-L-methionine <=> Menaquinol + S-Adenosyl-L-homocysteine (R09736, EC 2.1.1.163). Catalysed by demethylmenaquinone methyltransferase / 2-methoxy-6-polyprenyl-1,4-benzoquinol methylase: FIT61_01905.
* 2-Polyprenyl-6-hydroxyphenol => 2-Polyprenyl-6-methoxyphenol. 2-Polyprenyl-6-hydroxyphenol + S-Adenosyl-L-methionine <=> 2-Polyprenyl-6-methoxyphenol + S-Adenosyl-L-homocysteine (R08769, EC 2.1.1.222). Catalysed by 2-polyprenyl-6-hydroxyphenyl methylase / 3-demethylubiquinone-9 3-methyltransferase: ubiG (FIT61_02930).
* 2-Methoxy-6-all-trans-polyprenyl-1,4-benzoquinol => 5-Methoxy-2-methyl-3-(all-trans-polyprenyl)benzene-1,4-diol. S-Adenosyl-L-methionine + 2-Methoxy-6-all-trans-polyprenyl-1,4-benzoquinol <=> S-Adenosyl-L-homocysteine + 5-Methoxy-2-methyl-3-(all-trans-polyprenyl)benzene-1,4-diol (R09737, EC 2.1.1.201). Catalysed by demethylmenaquinone methyltransferase / 2-methoxy-6-polyprenyl-1,4-benzoquinol methylase: FIT61_01905.
* 3-Demethylubiquinol => Ubiquinol. S-Adenosyl-L-methionine + 3-Demethylubiquinol <=> S-Adenosyl-L-homocysteine + Ubiquinol (R12657, EC 2.1.1.64). Catalysed by 2-polyprenyl-6-hydroxyphenyl methylase / 3-demethylubiquinone-9 3-methyltransferase: ubiG.
* 7,8-Dihydroneopterin => 6-(Hydroxymethyl)-7,8-dihydropterin. 7,8-Dihydroneopterin <=> Glycolaldehyde + 6-(Hydroxymethyl)-7,8-dihydropterin (R03504, EC 4.1.2.25). Catalysed by 7,8-dihydroneopterin aldolase/epimerase/oxygenase: folB (FIT61_00990).
* 6-(Hydroxymethyl)-7,8-dihydropterin => Dihydropteroate. 6-(Hydroxymethyl)-7,8-dihydropterin + 4-Aminobenzoate <=> Dihydropteroate + H2O (R03066, EC 2.5.1.15). Catalysed by dihydropteroate synthase: folP (FIT61_02090).
* 6-Hydroxymethyl-7,8-dihydropterin diphosphate => Dihydropteroate. 6-Hydroxymethyl-7,8-dihydropterin diphosphate + 4-Aminobenzoate <=> Diphosphate + Dihydropteroate (R03067, EC 2.5.1.15). Catalysed by dihydropteroate synthase: folP.
* Dihydropteroate => Dihydrofolate. ATP + Dihydropteroate + L-Glutamate <=> ADP + Orthophosphate + Dihydrofolate (R02237, EC 6.3.2.12, 6.3.2.17). Catalysed by dihydrofolate synthase / folylpolyglutamate synthase: folC (FIT61_03695).
* D-Glucose 1-phosphate => UDP-glucose. UTP + D-Glucose 1-phosphate <=> Diphosphate + UDP-glucose (R00289, EC 2.7.7.9). Catalysed by UTP--glucose-1-phosphate uridylyltransferase: galU (FIT61_03560).
* 3-Methyl-2-oxobutanoic acid => 2-Dehydropantoate. 5,10-Methylenetetrahydrofolate + 3-Methyl-2-oxobutanoic acid + H2O <=> Tetrahydrofolate + 2-Dehydropantoate (R01226, EC 2.1.2.11). Catalysed by 3-methyl-2-oxobutanoate hydroxymethyltransferase: panB (FIT61_01695).
* Pantetheine 4'-phosphate => Dephospho-CoA. ATP + Pantetheine 4'-phosphate <=> Diphosphate + Dephospho-CoA (R03035, EC 2.7.7.3). Catalysed by pantetheine-phosphate adenylyltransferase: coaD (FIT61_01950).
* L-Glutamine => Carbamoyl phosphate. 2 ATP + L-Glutamine + HCO3- + H2O <=> 2 ADP + Orthophosphate + L-Glutamate + Carbamoyl phosphate (R00575, EC 6.3.5.5). Catalysed by carbamoyl-phosphate synthase large subunit: carB (FIT61_02060); carbamoyl-phosphate synthase small subunit: carA (FIT61_02055).
* Orotate + 5-Phospho-alpha-D-ribose 1-diphosphate => Orotidine 5'-phosphate. Orotidine 5'-phosphate + Diphosphate <=> Orotate + 5-Phospho-alpha-D-ribose 1-diphosphate (R01870, EC 2.4.2.10). Catalysed by orotate phosphoribosyltransferase: pyrE (FIT61_00705).
* Orotidine 5'-phosphate => UMP. Orotidine 5'-phosphate <=> UMP + CO2 (R00965, EC 4.1.1.23). Catalysed by orotidine-5'-phosphate decarboxylase: pyrF (FIT61_03975).
* L-Valine <=> 3-Methyl-2-oxobutanoic acid. L-Valine + 2-Oxoglutarate <=> 3-Methyl-2-oxobutanoic acid + L-Glutamate (R01214, EC 2.6.1.42). Catalysed by branched-chain amino acid aminotransferase: FIT61_01730.
* 8-Amino-7-(carboxyamino)nonanoate => Dethiobiotin. 8-Amino-7-(carboxyamino)nonanoate + ATP <=> Dethiobiotin + ADP + Orthophosphate (R12934, EC 6.3.3.3). Catalysed by dethiobiotin synthetase: bioD.
* 5,10-Methylenetetrahydrofolate <=> 5,10-Methenyltetrahydrofolate. 5,10-Methylenetetrahydrofolate + NADP+ <=> 5,10-Methenyltetrahydrofolate + NADPH (R01220, EC 1.5.1.5). Catalysed by methylenetetrahydrofolate dehydrogenase (NADP+) / methenyltetrahydrofolate cyclohydrolase: folD (FIT61_00290).
* 5,10-Methenyltetrahydrofolate <=> 10-Formyltetrahydrofolate. 5,10-Methenyltetrahydrofolate + H2O <=> 10-Formyltetrahydrofolate + H+ (R01655, EC 3.5.4.9). Catalysed by methylenetetrahydrofolate dehydrogenase (NADP+) / methenyltetrahydrofolate cyclohydrolase: folD.
* 7,8-Dihydroneopterin 3'-triphosphate => Dihydroneopterin phosphate. 7,8-Dihydroneopterin 3'-triphosphate + H2O <=> Dihydroneopterin phosphate + Diphosphate (R04638, EC 3.6.1.67). Catalysed by dihydroneopterin triphosphate diphosphatase: nudB (FIT61_00600).
* Chorismate => 4-Amino-4-deoxychorismate. Chorismate + L-Glutamine <=> 4-Amino-4-deoxychorismate + L-Glutamate (R01716, EC 2.6.1.85). Catalysed by para-aminobenzoate synthetase component I: pabB (FIT61_03020).
* 4-Amino-4-deoxychorismate => 4-Aminobenzoate. 4-Amino-4-deoxychorismate <=> 4-Aminobenzoate + Pyruvate (R05553, EC 4.1.3.38). Catalysed by 4-amino-4-deoxychorismate lyase: pabC (FIT61_03300).
* Phylloquinone => Phylloquinol. Phylloquinone + NADH + H+ <=> Phylloquinol + NAD+ (R03816, EC 1.6.5.2). Catalysed by NAD(P)H dehydrogenase (quinone): wrbA (FIT61_04615).
* 7,8-Dihydroneopterin 3'-triphosphate => 6-Pyruvoyltetrahydropterin. 7,8-Dihydroneopterin 3'-triphosphate <=> 6-Pyruvoyltetrahydropterin + Triphosphate (R04286, EC 4.2.3.12). Catalysed by 6-pyruvoyltetrahydropterin/6-carboxytetrahydropterin synthase: queD (FIT61_03125).
* Menaquinone => Menaquinol. Menaquinone + H+ + NADH <=> Menaquinol + NAD+ (R02964, EC 1.6.5.2). Catalysed by NAD(P)H dehydrogenase (quinone): wrbA.
* Tetrahydrofolate <=> THF-L-glutamate. ATP + Tetrahydrofolate + L-Glutamate <=> ADP + Orthophosphate + THF-L-glutamate (R00942, EC 6.3.2.17). Catalysed by dihydrofolate synthase / folylpolyglutamate synthase: folC.
* Enzyme N6-(dihydrolipoyl)lysine <=> Enzyme N6-(lipoyl)lysine. Enzyme N6-(dihydrolipoyl)lysine + NAD+ <=> Enzyme N6-(lipoyl)lysine + NADH + H+ (R07618, EC 1.8.1.4). Catalysed by dihydrolipoyl dehydrogenase: lpdA (FIT61_02395).
* THF-polyglutamate <=> THF-polyglutamate. ATP + THF-polyglutamate(n) + L-Glutamate <=> ADP + Orthophosphate + THF-polyglutamate(n+1) (R04241, EC 6.3.2.17). Catalysed by dihydrofolate synthase / folylpolyglutamate synthase: folC.

## Other genes on the map
* folK (FIT61_01705): 2-amino-4-hydroxy-6-hydroxymethyldihydropteridine diphosphokinase [K00950; EC 2.7.6.3]

## Modules complete in this genome
* Adenine ribonucleotide biosynthesis, IMP => ADP,ATP (M00049)
* Glutathione biosynthesis, glutamate => glutathione (M00118)
* Coenzyme A biosynthesis, pantothenate => CoA (M00120)
* Heme biosynthesis, plants and bacteria, glutamate => heme (M00121)
* Biotin biosynthesis, pimeloyl-ACP/CoA => biotin (M00123)
* Pimeloyl-ACP biosynthesis, BioC-BioH pathway, malonyl-ACP => pimeloyl-ACP (M00572)
* Lipoic acid biosynthesis, plants and bacteria, octanoyl-ACP => dihydrolipoyl-E2/H (M00881)
